ecoli_k12_genome (kshitijtandon/fisabio-gapseq-workshop): autoinducer AI-2 biosynthesis II (Vibrio)
Organism: an organism or community that the file does not name
6 reactions and 2 genes.

- H2O + S-Adenosyl-homocysteine ⇌ Adenine + S-Ribosylhomocysteine in the cytosol. S-Adenosyl-L-homocysteine homocysteinylribohydrolase (EC 3.2.2.9), encoded by NP_414701.1.
- H2O + 5-Methylthioadenosine ⇌ Adenine + 5-Methylthio-D-ribose in the cytosol. Methylthioadenosine methylthioribohydrolase (EC 3.2.2.9, 3.2.2.16), encoded by NP_414701.1.
- H2O + 5'-Deoxyadenosine ⇌ Adenine + 5'-deoxyribose in the cytosol. 5'-deoxyadenosine nuclosidase (EC 3.2.2.9), encoded by NP_414701.1.
- H2O + 5'-Deoxyadenosine ⇌ Adenine + 5-Deoxy-D-ribose in the cytosol. 5'-deoxyadenosine nuclosidase (EC 3.2.2.9), encoded by NP_414701.1.
- H2O + S-Ribosylhomocysteine ⇌ Homocysteine + D-Ribose in the cytosol. S-(5-deoxy-D-ribos-5-yl)-L-homocysteine homocysteine-lyase (EC 4.4.1.21, 3.13.1.2), encoded by NP_417172.1.
- S-Ribosylhomocysteine ⇌ Homocysteine + 4-5-dihydroxy-2-3-pentanedione in the cytosol. S-ribosylhomocysteine lyase (EC 4.4.1.21, 3.13.1.2), encoded by NP_417172.1.

Genes: NP_414701.1, NP_417172.1